Chlorocyclohexane and chlorobenzene degradation in Vibrio mimicus MB451
Subsystem of 675806.3 (emmamglass/ProbioticsAndWomensHealth), a genome-scale metabolic model of Vibrio mimicus MB451. It holds 10 reactions and 6 genes.
The model file names no subsystems; reactions are grouped by the subsystem or pathway that their identifiers have in BiGG, VMH, KEGG or MetaCyc, so a group may be only a fragment of its pathway.
The model names genes by KEGG entries, such as llu:AKJ09_01258. These are probably homologs, not this organism's own genes.

1. 4-carboxymethylenebut-2-en-4-olide lactonohydrolase, EC 3.1.1.45
   trans-4-Carboxymethylenebut-2-en-4-olide + H2O <=> Maleylacetate + H+  (cytosol)
   Genes: llu:AKJ09_01258 or xba:C7S18_18470 or vmi:AL543_12790 or dpg:DESPIGER_0862

2. 4-Carboxymethylenebut-2-en-4-olide lactonohydrolase, EC 3.1.1.45
   4-Carboxymethylenebut-2-en-4-olide + H2O <=> H+ + Maleylacetate  (cytosol)
   Genes: llu:AKJ09_01258 or xba:C7S18_18470 or vmi:AL543_12790 or dpg:DESPIGER_0862

3. 4-carboxymethylenebut-2-en-4-olide lactonohydrolase, EC 3.1.1.45
   2,5-Dichloro-carboxymethylenebut-2-en-4-olide + H2O => 2,5-Dichloro-4-oxohex-2-enedioate + H+  (cytosol)
   Genes: llu:AKJ09_01258 or xba:C7S18_18470 or vmi:AL543_12790 or dpg:DESPIGER_0862

4. 2,3,5-trichlorodienelactone lactonohydrolase, EC 3.1.1.45
   2,3,5-Trichlorodienelactone + H2O => 2,3,5-Trichloromaleylacetate + H+  (cytosol)
   Genes: llu:AKJ09_01258 or xba:C7S18_18470 or vmi:AL543_12790 or dpg:DESPIGER_0862

5. Protoanemonin lactonohydrolase, EC 3.1.1.45
   Protoanemonin + H2O <=> cis-Acetylacrylate + H+  (cytosol)
   Genes: llu:AKJ09_01258 or xba:C7S18_18470 or vmi:AL543_12790 or dpg:DESPIGER_0862

6. 1,3,4,6-Tetrachloro-1,4-cyclohexadiene chlorohydrolase, EC 3.8.1.5
   1,3,4,6-Tetrachloro-1,4-cyclohexadiene + H2O <=> H+ + Cl- + 2,4,5-Trichloro-2,5-cyclohexadiene-1-ol  (cytosol)
   Genes: dia:Dtpsy_1592

7. LINB2-RXN, EC 3.8.1.5
   2,4,5-Trichloro-2,5-cyclohexadiene-1-ol + H2O <=> 2,5-Dichloro-2,5-cyclohexadiene-1,4-diol + H+ + Cl-  (cytosol)
   Genes: dia:Dtpsy_1592

8. beta-hexachlorocyclohexane halidohydrolase, EC 3.8.1.5
   beta-BHC + H2O <=> beta-2,3,4,5,6-Pentachlorocyclohexanol + H+ + Cl-  (cytosol)
   Genes: dia:Dtpsy_1592

9. beta-2,3,4,5,6-Pentachlorocyclohexanol halidohydrolase, EC 3.8.1.5
   H2O + beta-2,3,4,5,6-Pentachlorocyclohexanol <=> beta-2,3,5,6-Tetrachloro-1,4-cyclohexanediol + H+ + Cl-  (cytosol)
   Genes: dia:Dtpsy_1592

10. Chloroacetic acid halidohydrolase, EC 3.8.1.2, 3.8.1.3
   H2O + Chloroacetic acid <=> H+ + Cl- + Glycolate  (cytosol)
   Genes: aaz:ADJ80_01010

Genes: llu:AKJ09_01258, xba:C7S18_18470, vmi:AL543_12790, dpg:DESPIGER_0862, dia:Dtpsy_1592, aaz:ADJ80_01010